Anaplerotic reactions in Saccharomyces cerevisiae S288C
Subsystem of iMM904 (cselig/COBRApy_tools), a genome-scale metabolic model of Saccharomyces cerevisiae S288C. It holds 10 reactions and 11 genes.

reaction | equation | compartment | EC | gene rule | PMID
FBP: fructose bisphosphatase | D Fructose 1 6 bisphosphate + H2O -> D Fructose 6 phosphate + Phosphate | cytosol | 3.1.3.11 | FBP1 | -
ICL: Isocitrate lyase | Isocitrate -> Glyoxylate + Succinate | cytosol | 4.1.3.1 | ICL1 | -
MALSp: malate synthase | Acetyl CoA + Glyoxylate + H2O -> Coenzyme A + H + L Malate | peroxisome | 4.1.3.2 | DAL7 or MLS1 | -
MCITSm: 2 methylcitrate synthase | H2O + Oxaloacetate + Propanoyl CoA -> 2 Methylcitrate + Coenzyme A + H | mitochondria | 4.1.3.31 | CIT3 | -
ACONT3m: aconitase mitochondrial | 2 Methylcitrate <-> methylisocitrate | mitochondria | 4.2.1.3 | PDH1 | -
MCITL2m: methylisocitrate lyase | methylisocitrate -> Pyruvate + Succinate | mitochondria | 4.1.3.30 | ICL2 | -
ME1m: malic enzyme NAD mitochondrial | L Malate + Nicotinamide adenine dinucleotide -> CO2 + Nicotinamide adenine dinucleotide reduced + Pyruvate | mitochondria | 1.1.1.38 | MAE1 | -
ME2m: malic enzyme NADP mitochondrial | L Malate + Nicotinamide adenine dinucleotide phosphate -> CO2 + Nicotinamide adenine dinucleotide phosphate reduced + Pyruvate | mitochondria | 1.1.1.40 | MAE1 | -
PC: pyruvate carboxylase | ATP + Bicarbonate + Pyruvate -> ADP + H + Oxaloacetate + Phosphate | cytosol | 6.4.1.1 | PYC1 or PYC2 | -
PPCK: phosphoenolpyruvate carboxykinase | ATP + Oxaloacetate -> ADP + CO2 + Phosphoenolpyruvate | cytosol | 4.1.1.49 | PCK1 | -